KBase model GCF_000024765.1: Transport
Organism: Halothiobacillus neapolitanus c2
43 reactions and 27 genes.
The model file names no subsystems; reactions are grouped by the subsystem or pathway that their identifiers have in BiGG, VMH, KEGG or MetaCyc, so a group may be only a fragment of its pathway.

1. Lead (Pb+2) ABC transporter
   H2O [cytosol] + ATP [cytosol] + Pb [cytosol] → ADP [cytosol] + Phosphate [cytosol] + H+ [cytosol] + Pb [extracellular space]
   Genes: HNEAP_RS04870 and HNEAP_RS07025 and HNEAP_RS04665

2. oligopeptide-transporting ATPase, EC 3.6.3.23, 3.A.1.5.-
   H2O [cytosol] + ATP [cytosol] + L-alanylglycine [extracellular space] → ADP [cytosol] + Phosphate [cytosol] + H+ [cytosol] + L-alanylglycine [cytosol]
   Genes: HNEAP_RS04925 or HNEAP_RS01975

3. Dipeptide transport via ABC system (ala-thr), EC 3.A.1.5.-
   H2O [cytosol] + ATP [cytosol] + ala-L-Thr-L [extracellular space] → ADP [cytosol] + Phosphate [cytosol] + H+ [cytosol] + ala-L-Thr-L [cytosol]
   Genes: HNEAP_RS04925 or HNEAP_RS01975

4. Dipeptide transport via ABC system (ala-glu), EC 3.A.1.5.-
   H2O [cytosol] + ATP [cytosol] + ala-L-glu-L [extracellular space] → ADP [cytosol] + Phosphate [cytosol] + H+ [cytosol] + ala-L-glu-L [cytosol]
   Genes: HNEAP_RS04925 or HNEAP_RS01975

5. oligopeptide-transporting ATPase, EC 3.6.3.23, 3.A.1.5.-
   H2O [cytosol] + ATP [cytosol] + Cys-Gly [extracellular space] → ADP [cytosol] + Phosphate [cytosol] + H+ [cytosol] + Cys-Gly [cytosol]
   Genes: HNEAP_RS04925 or HNEAP_RS01975

6. Ammonia transport via diffusion
   NH3 [extracellular space] ⇌ NH3 [cytosol]
   Genes: HNEAP_RS01785 and HNEAP_RS11745

7. oligopeptide-transporting ATPase, EC 3.6.3.23, 3.A.1.5.-
   H2O [cytosol] + ATP [cytosol] + Gly-Met [extracellular space] → ADP [cytosol] + Phosphate [cytosol] + H+ [cytosol] + Gly-Met [cytosol]
   Genes: HNEAP_RS04925 or HNEAP_RS01975

8. cytochrome oxidase bo3 (ubiquinol-8: 2.5 protons)
   0.5 O2 [cytosol] + 2.5 H+ [cytosol] + Ubiquinol-8 [cytosol] → H2O [cytosol] + 2.5 H+ [extracellular space] + Ubiquinone-8 [cytosol]
   Genes: (HNEAP_RS06490 and HNEAP_RS06495) or HNEAP_RS11785 or (HNEAP_RS05715 and HNEAP_RS05720) or HNEAP_RS06480

9. oligopeptide-transporting ATPase, EC 3.6.3.23, 3.A.1.5.-
   H2O [cytosol] + ATP [cytosol] + ala-L-asp-L [extracellular space] → ADP [cytosol] + Phosphate [cytosol] + H+ [cytosol] + ala-L-asp-L [cytosol]
   Genes: HNEAP_RS04925 or HNEAP_RS01975

10. Gly-Phe ABC transporters, EC 3.A.1.5.-
   H2O [cytosol] + ATP [cytosol] + Gly-Phe [extracellular space] → ADP [cytosol] + Phosphate [cytosol] + H+ [cytosol] + Gly-Phe [cytosol]
   Genes: HNEAP_RS04925 or HNEAP_RS01975

11. Gly-Cys ABC transporters, EC 3.A.1.5.-
   H2O [cytosol] + ATP [cytosol] + Gly-Cys [extracellular space] → ADP [cytosol] + Phosphate [cytosol] + H+ [cytosol] + Gly-Cys [cytosol]
   Genes: HNEAP_RS04925 or HNEAP_RS01975

12. oligopeptide-transporting ATPase, EC 3.6.3.23, 3.A.1.5.-
   H2O [cytosol] + ATP [cytosol] + Gly-Gln [extracellular space] → ADP [cytosol] + Phosphate [cytosol] + H+ [cytosol] + Gly-Gln [cytosol]
   Genes: HNEAP_RS04925 or HNEAP_RS01975

13. allantoin transport in via proton symport
   H+ [extracellular space] + Allantoin [extracellular space] ⇌ H+ [cytosol] + Allantoin [cytosol]
   Genes: HNEAP_RS07970

14. cytosine transport in via proton symport
   H+ [extracellular space] + Cytosine [extracellular space] ⇌ H+ [cytosol] + Cytosine [cytosol]
   Genes: HNEAP_RS07970

15. Thiamine transporter
   H+ [extracellular space] + Thiamin [extracellular space] ⇌ H+ [cytosol] + Thiamin [cytosol]
   Genes: HNEAP_RS07970

16. monosaccharide-transporting ATPase, EC 3.6.3.17
   H2O [cytosol] + ATP [cytosol] + Thyminose [extracellular space] → ADP [cytosol] + Phosphate [cytosol] + H+ [cytosol] + Thyminose [cytosol]
   Genes: HNEAP_RS04320 and HNEAP_RS04315

17. Arsenate transporter
   Arsenate [cytosol] → Arsenate [extracellular space]
   Genes: HNEAP_RS02125

18. ZN2t4
   Zn2+ [cytosol] + H+ [extracellular space] + K+ [extracellular space] ⇌ Zn2+ [extracellular space] + H+ [cytosol] + K+ [cytosol]
   Genes: HNEAP_RS05030 and HNEAP_RS00435

19. Gly-Try ABC transporters, EC 3.A.1.5.-
   H2O [cytosol] + ATP [cytosol] + Gly-Tyr [extracellular space] → ADP [cytosol] + Phosphate [cytosol] + H+ [cytosol] + Gly-Tyr [cytosol]
   Genes: HNEAP_RS04925 or HNEAP_RS01975

20. Proton sodium antiport
   H+ [cytosol] + Na+ [extracellular space] ⇌ H+ [extracellular space] + Na+ [cytosol]
   Genes: HNEAP_RS02370

21. cobalt transport in/out via permease (no H+)
   Co2+ [cytosol] ⇌ Co2+ [extracellular space]
   Genes: HNEAP_RS02790 and HNEAP_RS00655

22. oligopeptide-transporting ATPase, EC 3.6.3.23, 3.A.1.5.-
   H2O [cytosol] + ATP [cytosol] + Ala-Leu [extracellular space] → ADP [cytosol] + Phosphate [cytosol] + H+ [cytosol] + Ala-Leu [cytosol]
   Genes: HNEAP_RS04925 or HNEAP_RS01975

23. cadminum transport out via antiport
   H+ [extracellular space] + K+ [extracellular space] + Cd2+ [cytosol] ⇌ H+ [cytosol] + K+ [cytosol] + Cd2+ [extracellular space]
   Genes: HNEAP_RS05030 and HNEAP_RS00435

24. oligopeptide-transporting ATPase, EC 3.6.3.23
   H2O [cytosol] + ATP [cytosol] + gly-asp-L [extracellular space] → ADP [cytosol] + Phosphate [cytosol] + H+ [cytosol] + gly-asp-L [cytosol]
   Genes: HNEAP_RS04925 or HNEAP_RS01975

25. Dipeptide transport via ABC system (gly-pro-L), EC 3.A.1.5.-
   H2O [cytosol] + ATP [cytosol] + gly-pro-L [extracellular space] → ADP [cytosol] + Phosphate [cytosol] + H+ [cytosol] + gly-pro-L [cytosol]
   Genes: HNEAP_RS04925 or HNEAP_RS01975

26. sulfate transport in via proton symport, EC 2.A.53.-.-
   Sulfate [extracellular space] + H+ [extracellular space] ⇌ Sulfate [cytosol] + H+ [cytosol]
   Genes: HNEAP_RS06330

27. cytochrome-c oxidase (H+/e- = 2), EC 1.9.3.1
   0.5 O2 [cytosol] + 6 H+ [cytosol] + 2 Cytochrome c2+ [cytosol] ⇌ H2O [cytosol] + 4 H+ [extracellular space] + 2 Cytochrome c3+ [cytosol]
   Genes: HNEAP_RS11990 and HNEAP_RS11985

28. D-ribose transport out via ABC system, EC 3.A.1.2.-
   H2O [cytosol] + ATP [cytosol] + D-Ribose [cytosol] → ADP [cytosol] + Phosphate [cytosol] + H+ [cytosol] + D-Ribose [extracellular space]
   Genes: HNEAP_RS04320 and HNEAP_RS04315

29. Gly-Leu ABC transporters, EC 3.A.1.5.-
   H2O [cytosol] + ATP [cytosol] + Gly-Leu [extracellular space] → ADP [cytosol] + Phosphate [cytosol] + H+ [cytosol] + Gly-Leu [cytosol]
   Genes: HNEAP_RS04925 or HNEAP_RS01975

30. O2 transport via diffusion
   O2 [extracellular space] ⇌ O2 [cytosol]

31. choline transport via proton symport
   H+ [extracellular space] + Choline [extracellular space] ⇌ H+ [cytosol] + Choline [cytosol]
   Genes: HNEAP_RS00740

32. Dipeptide transport via ABC system (gly-glu)
   H2O [cytosol] + ATP [cytosol] + gly-glu-L [extracellular space] → ADP [cytosol] + Phosphate [cytosol] + H+ [cytosol] + gly-glu-L [cytosol]
   Genes: HNEAP_RS04925 or HNEAP_RS01975

33. oligopeptide-transporting ATPase, EC 3.6.3.23, 3.A.1.5.-
   H2O [cytosol] + ATP [cytosol] + Ala-Gln [extracellular space] → ADP [cytosol] + Phosphate [cytosol] + H+ [cytosol] + Ala-Gln [cytosol]
   Genes: HNEAP_RS04925 or HNEAP_RS01975

34. Uracil permease, EC 2.A.40.-.-
   H+ [extracellular space] + Uracil [extracellular space] ⇌ H+ [cytosol] + Uracil [cytosol]
   Genes: HNEAP_RS07970

35. Dipeptide transport via ABC system (met-ala), EC 3.A.1.5.-
   H2O [cytosol] + ATP [cytosol] + met-L-ala-L [extracellular space] → ADP [cytosol] + Phosphate [cytosol] + H+ [cytosol] + met-L-ala-L [cytosol]
   Genes: HNEAP_RS04925 or HNEAP_RS01975

36. Dipeptide transport via ABC system (gly-asn), EC 3.A.1.5.-
   H2O [cytosol] + ATP [cytosol] + gly-asn-L [extracellular space] → ADP [cytosol] + Phosphate [cytosol] + H+ [cytosol] + gly-asn-L [cytosol]
   Genes: HNEAP_RS04925 or HNEAP_RS01975

37. oligopeptide-transporting ATPase, EC 3.6.3.23, 3.A.1.5.-
   H2O [cytosol] + ATP [cytosol] + Ala-His [extracellular space] → ADP [cytosol] + Phosphate [cytosol] + H+ [cytosol] + Ala-His [cytosol]
   Genes: HNEAP_RS04925 or HNEAP_RS01975

38. CO2 transporter via diffusion
   CO2 [extracellular space] ⇌ CO2 [cytosol]

39. chlorideion transport out via diffusion
   Cl- [extracellular space] → Cl- [cytosol]

40. Copper transport via ABC system
   H2O [cytosol] + ATP [cytosol] + Cu2+ [extracellular space] → ADP [cytosol] + Phosphate [cytosol] + Cu2+ [cytosol] + H+ [cytosol]
   Genes: HNEAP_RS07025 and HNEAP_RS04870 and HNEAP_RS09315 and HNEAP_RS04665

41. Copper-transporting ATPase, EC 3.6.3.-, 3.6.3.4, 3.A.3.-.-
   H2O [cytosol] + ATP [cytosol] + Cu2+ [cytosol] → ADP [cytosol] + Phosphate [cytosol] + Cu2+ [extracellular space] + H+ [cytosol]
   Genes: HNEAP_RS04870 and HNEAP_RS09315 and HNEAP_RS07025 and HNEAP_RS04665

42. Mg2+-importing ATPase, EC 3.6.3.2, 7.2.2.m
   H2O [cytosol] + ATP [cytosol] + Mg [extracellular space] → ADP [cytosol] + Phosphate [cytosol] + H+ [cytosol] + Mg [cytosol]

43. magnesium transport in/out via permease (no H+), EC 1.A.35.-.-
   Mg [cytosol] ⇌ Mg [extracellular space]
   Genes: HNEAP_RS02790 and HNEAP_RS00655